Lysine metabolism in Escherichia coli 2845350
Subsystem of AGORA2 Escherichia coli 2845350, a genome-scale metabolic model of Escherichia coli 2845350, version 2.01. It holds 22 reactions and 24 genes.

reaction | equation | compartment | EC | gene rule | PMID
ACCOALYS2: Lysine biosynthesis AAA pathway 2/AcetylCoA to Lysine | N2-Acetyl-L-aminoadipyl-delta-phosphate + NADPH → N2-Acetyl-L-aminoadipate semialdehyde + NADP+ + phosphate | cytosol | - | WP_000799956.1 or EC2845350_RS20220 | -
CELYSOR: N2-(D-1-carboxylethyl)-L-lysine:NADP+ oxidoreductase (L-lysine-forming) | H2O + Lysopine + NADP+ ⇌ H+ + L-lysine + NADPH + Pyruvate | cytosol | - | EC2845350_RS02730 or WP_001295331.1 | -
HMCRNc: Formation of Homocitrulline | Carbamoyl phosphate + L-lysine ⇌ H+ + Homocitrulline + phosphate | cytosol | - | WP_001400148.1 | -
LYSAM: Lysine 2,3-aminomutase (EC 5.4.3.2) | L-lysine ⇌ (3S)-3,6-Diaminohexanoate | cytosol | 5.4.3.2 | EC2845350_RS23895 | -
LYSDC: lysine decarboxylase | H+ + L-lysine → 1,5-Diaminopentane + CO2 | cytosol | 4.1.1.18 | (WP_001295380.1 or WP_000978651.1) or EC2845350_RS23815 or EC2845350_RS01600 | -
DAPAT: Cadaverine aminotranferase | 1,5-Diaminopentane + 2-Oxoglutarate → L-glutamate + H2O + H+ + Piperideine | cytosol | - | - | -
APTNAT: 5-aminopentanoate:2-oxoglutarate aminotransferase | 5-Aminopentanoate + 2-Oxoglutarate ⇌ L-glutamate + 5-Oxopentanoate | cytosol | 2.6.1.48 | - | -
SDPTA: succinyldiaminopimelate transaminase | 2-Oxoglutarate + N-Succinyl-LL-2,6-diaminoheptanedioate ⇌ L-glutamate + N-Succinyl-2-L-amino-6-oxoheptanedioate | cytosol | 2.6.1.17 | 1116124.3.3870_8.peg | -
OXPTNDH: glutarate-semialdehyde:NAD+ oxidoreductase | H2O + NAD+ + 5-Oxopentanoate ⇌ Glutarate + 2 H+ + NADH | cytosol | 1.2.1.20 | - | -
GLCOAS: glutaryl-CoA synthetase | ATP + CoA + Glutarate → ADP + glutaryl-CoA(5-) + phosphate | cytosol | 6.2.1.6 | - | -
PPRDNDH: Piperideine dehydrogenase | 2 H2O + NAD+ + Piperideine → 5-Aminopentanoate + H+ + NADH | cytosol | 1.5.1 | - | -
LYSR: Lysine racemase | L-lysine ⇌ D-lysine | cytosol | - | EC2845350_RS14150 or EC2845350_RS22350 | -
DAHAM: D-2,6-Diaminohexanoic acid 5,6-aminomutase | D-lysine ⇌ 2,5-Diaminohexanoate | cytosol | - | WP_000045291.1 | -
4HTHDS: 4-hydroxy-tetrahydrodipicolinate synthase | L-Aspartate 4-semialdehyde + Pyruvate ⇌ 4-hydroxy-tetrahydrodipicolinate + H2O + H+ | cytosol | - | 1116124.3.2869.peg | -
4HTHDR: 4-hydroxy-tetrahydrodipicolinate reductase | 4-hydroxy-tetrahydrodipicolinate + H+ + NADH ⇌ H2O + NAD+ + 2,3,4,5-Tetrahydrodipicolinate | cytosol | - | 1116124.3.150.peg | -
THDPS: tetrahydrodipicolinate succinylase | H2O + Succinyl-CoA + 2,3,4,5-Tetrahydrodipicolinate → CoA + N-Succinyl-2-L-amino-6-oxoheptanedioate | cytosol | 2.3.1.117 | 1116124.3.287.peg | -
DAPDA: N-acetyl-L,L-diaminopimelate deacetylase | H2O + N6-Acetyl-LL-2,6-diaminoheptanedioate ⇌ LL-2,6-Diaminoheptanedioate + Acetate | cytosol | 3.5.1.47 | 1116124.3.4323_17.peg | -
DAPE: diaminopimelate epimerase | LL-2,6-Diaminoheptanedioate ⇌ meso-2,6-Diaminoheptanedioate | cytosol | 5.1.1.7 | WP_001160654.1 or EC2845350_RS22160 | -
DAPDC: diaminopimelate decarboxylase | meso-2,6-Diaminoheptanedioate + H+ → CO2 + L-lysine | cytosol | 4.1.1.20 | 1116124.3.2559_21.peg or 1116124.3.4341_22.peg | -
HMR_6975: HMR 6975 | S-Adenosyl-L-methionine + Peptidyl-L-lysine → Protein N6-Methyl-L-Lysine + S-Adenosyl-L-homocysteine | cytosol | 2.1.1.43 | EC2845350_RS13590 | -
HMR_6976: S-Adenosyl-L-Methionine:Cytochrome-C-L-Lysine N6-Methyltransferase | Protein N6-Methyl-L-Lysine + S-Adenosyl-L-methionine → Protein N6,N6-dimethyl-L-lysine + S-Adenosyl-L-homocysteine | cytosol | 2.1.1.43 | EC2845350_RS13590 | -
SDPDS: succinyl-diaminopimelate desuccinylase | H2O + N-Succinyl-LL-2,6-diaminoheptanedioate → LL-2,6-Diaminoheptanedioate + Succinate | cytosol | 3.5.1.18 | 1116124.3.2862.peg | -